EMBL GEMs Lactobacillus brevis ATCC 367: Anaplerotic Reactions
Organism: Lactobacillus brevis ATCC 367
3 reactions and 3 genes.
The model file names no subsystems; reactions are grouped by the subsystem or pathway that their identifiers have in BiGG, VMH, KEGG or MetaCyc, so a group may be only a fragment of its pathway.

reaction | equation | compartment | EC | gene rule | PMID
ME1: Malic enzyme (NAD) | L-Malate + NAD+ => CO2 + NADH + Pyruvate | cytosol | 1.1.1.39 | WP_080504818.1 | -
PPA: Inorganic diphosphatase | H2O + Diphosphate => H+ + 2 Phosphate | cytosol | 3.6.1.1 | WP_011667477.1 or DQN51_RS06115 [WP_011667581_1] | -
PPA2: Inorganic triphosphatase | H2O + Inorganic triphosphate => H+ + Phosphate + Diphosphate | cytosol | 3.6.1.25 | WP_011667477.1 | -